Tyrosine metabolism - Enterococcus faecalis 7L76
KEGG pathway ene00350
Organism: Enterococcus faecalis 7L76 (Prokaryotes > Bacteria > Bacilli > Enterococcus)
Projected from a reference pathway through KEGG orthologs, so not all of it need apply to this organism.
Class: Metabolism > Amino acid metabolism

Reactions:
  3,4-Dihydroxyphenylethyleneglycol <=> 3,4-Dihydroxymandelaldehyde. 3,4-Dihydroxyphenylethyleneglycol + NAD+ <=> 3,4-Dihydroxymandelaldehyde + NADH + H+ (R04880, EC 1.1.1.1). Catalysed by alcohol dehydrogenase: ENT_01630; acetaldehyde dehydrogenase / alcohol dehydrogenase: ENT_21890.

Other genes on the map:
  ENT_24840: Glutamate decarboxylase and related PLP-dependent proteins [K22330; EC 4.1.1.25]
